L_lactis_310 (DriesClose/Validation-PaRMMoSaHN): brassinolide biosynthesis I
Organism: an organism or community that the file does not name
4 reactions and 1 gene.

- NAD + Isolithocholate ⇌ H+ + NADH + 3-Oxo-5beta-cholanate in the cytosol. 3beta-hydroxycholanate 3-dehydrogenase (NAD+) forming isoLCA (EC 1.1.1.357), encoded by MAHDIM_04720.
- NADP + Isolithocholate ⇌ H+ + NADPH + 3-Oxo-5beta-cholanate in the cytosol. 3beta-hydroxycholanate 3-dehydrogenase (NADP+) forming isoLCA (EC 1.1.1.357), encoded by MAHDIM_04720.
- NAD + 3beta,12alpha-dihydroxy-5beta-cholan-24-oate ⇌ H+ + NADH + (5beta,12alpha)-12-hydroxy-3-oxocholan-24-oate in the cytosol. 3beta-hydroxycholanate 3-dehydrogenase (NAD+) forming isoDCA (EC 1.1.1.357), encoded by MAHDIM_04720.
- NADP + 3beta,12alpha-dihydroxy-5beta-cholan-24-oate ⇌ H+ + NADPH + (5beta,12alpha)-12-hydroxy-3-oxocholan-24-oate in the cytosol. 3beta-hydroxycholanate 3-dehydrogenase (NADP+) forming isoDCA (EC 1.1.1.357), encoded by MAHDIM_04720.